Lreu_merged (Lactobacillus_reuteri_MM41A_GEM): Reactions with no subsystem
Organism: Limosilactobacillus reuteri
76 reactions and 98 genes.

1. Aryl alcohol dehydrogenase
   H+ + NADH + Phenylacetaldehyde ⇌ NAD+ + Phenylethyl alcohol  (cytosol)
   Genes: (MBLCLPDI_01648) or (MBLCLPDI_01735)

2. Acyl carrier protein synthase
   Apoprotein + CoA → Acyl carrier Protein + H+ + Adenosine 3',5'-bisphosphate  (cytosol)
   Genes: (LLMG_RS08960_missing and MBLCLPDI_00272) or ((MBLCLPDI_01292 and MBLCLPDI_00272) or (lp_1672_missing and MBLCLPDI_00272))

3. Malonyl CoAacyl carrier protein S malonyltransferase
   Acyl carrier Protein + Malonyl CoA → CoA + Malonyl acyl carrier protein  (cytosol)
   Genes: MBLCLPDI_01085

4. Butyryl acyl carrier proteinmalonyl acyl carrier proteinC acyltransferase decarboxylating
   Butyryl acyl carrier protein + H+ + Malonyl acyl carrier protein → 3 Oxohexanoyl acyl carrier protein + Acyl carrier Protein + CO2  (cytosol)
   Genes: MBLCLPDI_01083

5. 3R 3 Hydroxyhexanoyl acyl carrier proteinNADP oxidoreductase
   3 Oxohexanoyl acyl carrier protein + H+ + NADPH → 3 Hydroxyhexanoyl acp + NADP+  (cytosol)
   Genes: MBLCLPDI_01084

6. 3R 3 Hydroxybutanoyl acyl carrier protein hydro lyase
   3 Hydroxyhexanoyl acp → Trans Hex 2 enoyl acp + H2O  (cytosol)
   Genes: (MBLCLPDI_01089 or LLMG_RS08935_missing) or (lp_1677_missing or MBLCLPDI_01089)

7. Hexanoyl acyl carrier proteinmalonyl CoA C acyltransferase
   Trans Hex 2 enoyl acp + H+ + NADH → Hexanoyl acyl carrier protein + NAD+  (cytosol)
   Genes: MBLCLPDI_01077

8. Hexanoyl acyl carrier proteinmalonyl acyl carrier protein C acyltransferase
   H+ + Hexanoyl acyl carrier protein + Malonyl acyl carrier protein → 3 Oxooctanoyl acyl carrier protein + Acyl carrier Protein + CO2  (cytosol)
   Genes: MBLCLPDI_01083

9. 3R 3 Hydroxyoctanoyl acyl carrier proteinNADP oxidoreductase
   3 Oxooctanoyl acyl carrier protein + H+ + NADPH → 3 Hydroxyoctanoyl acyl carrier protein + NADP+  (cytosol)
   Genes: MBLCLPDI_01084

10. 3R 3 Hydroxybutanoyl acyl carrier protein hydro lyase
   3 Hydroxyoctanoyl acyl carrier protein → Trans Oct 2 enoyl acp + H2O  (cytosol)
   Genes: (MBLCLPDI_01089 or LLMG_RS08935_missing) or (lp_1677_missing or MBLCLPDI_01089)

11. Octanoyl acyl carrier proteinmalonyl CoA C acyltransferase
   Trans Oct 2 enoyl acp + H+ + NADH → NAD+ + Octanoyl acyl carrier protein  (cytosol)
   Genes: MBLCLPDI_01077

12. Octanoyl acyl carrier proteinmalonyl acyl carrier protein C acyltransferase decarboxylating
   H+ + Malonyl acyl carrier protein + Octanoyl acyl carrier protein → 3 Oxodecanoyl acyl carrier protein + Acyl carrier Protein + CO2  (cytosol)
   Genes: MBLCLPDI_01083

13. 3R 3 Hydroxydecanoyl acyl carrier proteinNADP oxidoreductase
   3 Oxodecanoyl acyl carrier protein + H+ + NADPH → 3R 3 Hydroxydecanoyl acyl carrier protein + NADP+  (cytosol)
   Genes: MBLCLPDI_01084

14. 3R 3 Hydroxybutanoyl acyl carrier protein hydro lyase
   3R 3 Hydroxydecanoyl acyl carrier protein → Trans Dec 2 enoyl acyl carrier protein + H2O  (cytosol)
   Genes: (MBLCLPDI_01089 or LLMG_RS08935_missing) or (lp_1677_missing or MBLCLPDI_01089)

15. Decanoyl acyl carrier proteinmalonyl CoA C acyltransferase
   Trans Dec 2 enoyl acyl carrier protein + H+ + NADH → Decanoyl acyl carrier protein + NAD+  (cytosol)
   Genes: MBLCLPDI_01077

16. Decanoyl acyl carrier proteinmalonyl acyl carrier protein C acyltransferase
   Decanoyl acyl carrier protein + H+ + Malonyl acyl carrier protein → 3 Oxododecanoyl acyl carrier protein + Acyl carrier Protein + CO2  (cytosol)
   Genes: MBLCLPDI_01083

17. 3R 3 Hydroxydodecanoyl acyl carrier proteinNADP oxidoreductase
   3 Oxododecanoyl acyl carrier protein + H+ + NADPH → 3 Hydroxydodecanoyl acyl carrier protein + NADP+  (cytosol)
   Genes: MBLCLPDI_01084

18. 3R 3 Hydroxybutanoyl acyl carrier protein hydro lyase
   3 Hydroxydodecanoyl acyl carrier protein → Trans Dodec 2 enoyl acyl carrier protein + H2O  (cytosol)
   Genes: (MBLCLPDI_01089 or LLMG_RS08935_missing) or (lp_1677_missing or MBLCLPDI_01089)

19. Dodecanoyl acyl carrier protein malonyl CoA C acyltransferase
   Trans Dodec 2 enoyl acyl carrier protein + H+ + NADH → Dodecanoyl acyl carrier protein + NAD+  (cytosol)
   Genes: MBLCLPDI_01077

20. Dodecanoyl acyl carrier proteinmalonyl acyl carrier protein C acyltransferase
   Dodecanoyl acyl carrier protein + H+ + Malonyl acyl carrier protein → 3 Oxotetradecanoyl acyl carrier protein + Acyl carrier Protein + CO2  (cytosol)
   Genes: MBLCLPDI_01083

21. 3R 3 Hydroxytetradecanoyl acyl carrier proteinNADP oxidoreductase
   3 Oxotetradecanoyl acyl carrier protein + H+ + NADPH → 3R 3 Hydroxytetradecanoyl acyl carrier protein + NADP+  (cytosol)
   Genes: MBLCLPDI_01084

22. 3R 3 Hydroxypalmitoyl acyl carrier protein hydro lyase
   3R 3 Hydroxytetradecanoyl acyl carrier protein → Trans Tetradec 2 enoyl acyl carrier protein + H2O  (cytosol)
   Genes: (MBLCLPDI_01089 or LLMG_RS08935_missing) or (lp_1677_missing or MBLCLPDI_01089)

23. Tetradecanoyl acyl carrier proteinmalonyl CoA C acyltransferase
   Trans Tetradec 2 enoyl acyl carrier protein + H+ + NADH → NAD+ + Tetradecanoyl acyl carrier protein  (cytosol)
   Genes: MBLCLPDI_01077

24. 1 Acyl glycerol 3 phosphate acyltransferase lactis specific specific
   0.03 Cis Hexadec 2 enoyl acyl carrier protein + 0.44 Cis Octadec 2 enoyl acyl carrier protein + 0.005 Cis Tetradec 2 enoyl acyl carrier protein + 0.01 1 Acyl sn glycerol 3 phosphate lactis specific + 0.13 Cyclopropanoyl octadecanoyl acyl carrier protein + 0.295 Hexadecanoyl acyl carrier protein + 0.01 Octadecanoyl acyl carrier protein + 0.09 Tetradecanoyl acyl carrier protein → Acyl carrier Protein + 0.01 Phosphatidic acid Lactis specific  (cytosol)
   Genes: MBLCLPDI_00765

25. CDP Diacylglycerol synthetase Lactis specific
   CTP + H+ + 0.01 Phosphatidic acid Lactis specific ⇌ 0.01 CDPdiacylglycerol lactis specific + Diphosphate  (cytosol)
   Genes: MBLCLPDI_00776

26. Phosphatidylglycerol synthase lactis specific
   0.01 CDPdiacylglycerol lactis specific + Glycerol 3-phosphate ⇌ CMP + H+ + 0.01 Phosphatidylglycerophosphate lactis specific  (cytosol)
   Genes: MBLCLPDI_00571

27. Tetradecanoyl acyl carrier proteinmalonyl acyl carrier protein C acyltransferase
   H+ + Malonyl acyl carrier protein + Tetradecanoyl acyl carrier protein → 3 Oxohexadecanoyl acp + Acyl carrier Protein + CO2  (cytosol)
   Genes: MBLCLPDI_01083

28. 3R 3 Hydroxypalmitoyl acyl carrier proteinNADP oxidoreductase
   3 Oxohexadecanoyl acp + H+ + NADPH → 3R 3 Hydroxypalmitoyl acyl carrier protein + NADP+  (cytosol)
   Genes: MBLCLPDI_01084

29. 3R 3 Hydroxypalmitoyl acyl carrier protein hydro lyase
   3R 3 Hydroxypalmitoyl acyl carrier protein → Trans Hexadec 2 enoyl acyl carrier protein + H2O  (cytosol)
   Genes: (LLMG_RS08935_missing or MBLCLPDI_01089) or (lp_1677_missing or MBLCLPDI_01089)

30. Hexadecanoyl acyl carrier proteinmalonyl CoA C acyltransferase
   Trans Hexadec 2 enoyl acyl carrier protein + H+ + NADH → Hexadecanoyl acyl carrier protein + NAD+  (cytosol)
   Genes: MBLCLPDI_01077

31. Hexadecanoyl acyl carrier proteinmalonyl acyl carrier protein C acyltransferase
   H+ + Hexadecanoyl acyl carrier protein + Malonyl acyl carrier protein → 3 Oxooctadecanoyl acp + Acyl carrier Protein + CO2  (cytosol)
   Genes: MBLCLPDI_01083

32. 3R 3 Hydroxyoctadecanoyl acyl carrier proteinNADP oxidoreductase
   3 Oxooctadecanoyl acp + H+ + NADPH → 3R 3 Hydroxyoctadecanoyl acyl carrier protein + NADP+  (cytosol)
   Genes: MBLCLPDI_01084

33. 3R 3 Hydroxyoctadecanoyl acyl carrier protein hydro lyase
   3R 3 Hydroxyoctadecanoyl acyl carrier protein → Trans Octadec 2 enoyl acyl carrier protein + H2O  (cytosol)
   Genes: (LLMG_RS08935_missing or MBLCLPDI_01089) or (lp_1677_missing or MBLCLPDI_01089)

34. Octadecanoyl acyl carrier proteinmalonyl CoA C acyltransferase
   Trans Octadec 2 enoyl acyl carrier protein + H+ + NADH → NAD+ + Octadecanoyl acyl carrier protein  (cytosol)
   Genes: MBLCLPDI_01077

35. 1 Acyl glycerol 3 phosphate acyltransferase Lb plantarum specific
   0.12 Cis Hexadec 2 enoyl acyl carrier protein [cytosol] + 0.32 Cis Octadec 2 enoyl acyl carrier protein [cytosol] + 0.01 1 Acyl sn glycerol 3 phosphate Lb plantarum specific [default] + 0.25 Cyclopropanoyl octadecanoyl acyl carrier protein [cytosol] + 0.26 Hexadecanoyl acyl carrier protein [cytosol] + 0.02 Octadecanoyl acyl carrier protein [cytosol] + 0.03 Tetradecanoyl acyl carrier protein [cytosol] → Acyl carrier Protein [cytosol] + 0.01 phosphatidic acid Lb plantarum specific [default]
   Genes: MBLCLPDI_00765

36. beta ketoacyl ACP synthase III
   Acetyl-CoA + H+ + Malonyl acyl carrier protein → Acetoacetyl acyl carrier protein + CO2 + CoA  (cytosol)
   Genes: lp_0588_missing or MBLCLPDI_01087

37. 3R 3 Hydroxybutanoyl acyl carrier proteinNADP oxidoreductase
   Acetoacetyl acyl carrier protein + H+ + NADPH → 3R 3 Hydroxybutanoyl acyl carrier protein + NADP+  (cytosol)
   Genes: MBLCLPDI_01084

38. 3R 3 Hydroxybutanoyl acyl carrier protein hydro lyase
   3R 3 Hydroxybutanoyl acyl carrier protein → But 2 enoyl acyl carrier protein + H2O  (cytosol)
   Genes: (MBLCLPDI_01089 or LLMG_RS08935_missing) or (lp_1677_missing or MBLCLPDI_01089)

39. Butyryl acyl carrier proteinmalonyl CoA C acyltransferase
   But 2 enoyl acyl carrier protein + H+ + NADH → Butyryl acyl carrier protein + NAD+  (cytosol)
   Genes: MBLCLPDI_01077

40. Acetyl diaminopimelate deacetylase
   N6 Acetyl LL 2 6 diaminoheptanedioate + H2O + H+ → LL-2,6-Diaminoheptanedioate + Acetate  (cytosol)
   Genes: MBLCLPDI_00696

41. Arginine deiminase
   L-Arginine + H2O → L-Citrulline + H+ + Ammonia  (cytosol)
   Genes: MBLCLPDI_00494

42. Cyclopropane fatty acid synthase n180
   Cis Octadec 2 enoyl acyl carrier protein + S-Adenosyl-L-methionine → S-Adenosyl-L-homocysteine + Cyclopropanoyl octadecanoyl acyl carrier protein + H+  (cytosol)
   Genes: MBLCLPDI_00135 or lp_1696_missing

43. Cardiolipin Synthase lactis specific
   0.02 Phospatidylglycerol Lactis specific ⇌ 0.01 Cardiolipin lactis specific + Glycerol  (cytosol)
   Genes: MBLCLPDI_01949

44. 1 2 diacylglycerol 3 glucosyltransferase Lactis specific
   0.01 1 2 diacylglycerol lactis specific + 2 UDPglucose → 0.01 Diglucosyl 1 2 diacylglycerol + 2 H+ + 2 UDP  (cytosol)
   Genes: LLMG_RS12135_missing and MBLCLPDI_01474

45. Diacylglycerol kinase Lactis specific
   0.01 1 2 diacylglycerol lactis specific + ATP → ADP + H+ + 0.01 Phosphatidic acid Lactis specific  (cytosol)
   Genes: MBLCLPDI_00825

46. D Alanine lipoteichoic acid ligase
   0.01 Lipoteichoic acid n16 Lactis specific + 6 D-Alanine + 6 ATP → 0.01 Lipoteichoic acid n16 with 038 ala substitutions + 6 ADP + 6 Phosphate  (cytosol)
   Genes: LLMG_RS06170_missing and MBLCLPDI_00270 and MBLCLPDI_00269 and MBLCLPDI_00267

47. DCMP deaminase
   DCMP + H2O → DUMP + Ammonia  (cytosol)
   Genes: MBLCLPDI_00726

48. 1 4 dihydroxy 2 naphthoate octaprenyltransferase
   1,4-Dihydroxy-2-naphthoate + NAD+ + All-trans-Octaprenyl diphosphate → 2-Demethylmenaquinone 8 + CO2 + NADH + Diphosphate  (cytosol)
   Genes: MBLCLPDI_01210

49. Fumarate reductase NADH
   Fumarate + H+ + NADH ⇌ NAD+ + Succinate  (cytosol)
   Genes: MBLCLPDI_01688

50. Aldose 1 epimerase
   D-Galactose ⇌ Alpha D galactose  (cytosol)
   Genes: lp_1731_missing or MBLCLPDI_01697 or lp_0826_missing

51. Galactokinase
   Alpha D galactose + ATP → ADP + Alpha-D-Galactose 1-phosphate + H+  (cytosol)
   Genes: MBLCLPDI_01933

52. Malolactic enzyme
   H+ + L-Malate → CO2 + L-Lactate  (cytosol)
   Genes: MBLCLPDI_01690

53. NADH oxidase, EC 1.6.3.1, 1.6.3.3
   H+ + NADH + O2 → Hydrogen peroxide + NAD+  (cytosol)
   Genes: (LLMG_RS08890_missing or MBLCLPDI_00072) or (lp_0760_missing or lp_0766_missing or lp_1925_missing or lp_1941_missing or MBLCLPDI_00072 or lp_1350_missing)

54. NADH oxidase H2O forming
   2 H+ + 2 NADH + O2 → 2 H2O + 2 NAD+  (cytosol)
   Genes: (MBLCLPDI_00072 or LLMG_RS08890_missing) or (lp_0760_missing or lp_0766_missing or lp_1925_missing or lp_1941_missing or MBLCLPDI_00072 or lp_1350_missing) Closed in the default model.

55. NADH peroxidase, EC 1.11.1.1
   Hydrogen peroxide + H+ + NADH → 2 H2O + NAD+  (cytosol)
   Genes: (MBLCLPDI_00072) or (b0606_missing and MBLCLPDI_01199) Closed in the default model.

56. Peptidoglycan glycosyltransferase
   Undecaprenyl-diphospho-N-acetylmuramoyl-(N-acetylglucosamine)-L-alanyl-D-glutamyl-L-lysyl-D-alanyl-D-alanine → Peptidoglycan + Undecaprenyl diphosphate  (cytosol)
   Genes: (MBLCLPDI_01404 and MBLCLPDI_01007 and MBLCLPDI_00669) or (MBLCLPDI_01404 and MBLCLPDI_01007 and MBLCLPDI_01346)

57. Prenyl transferase
   Farnesyl diphosphate + 4 Isopentenyl diphosphate → All-trans-Heptaprenyl diphosphate + 4 Diphosphate  (cytosol)
   Genes: MBLCLPDI_01211

58. Prolyl tRNA synthetase
   ATP + L-Proline + TRNA(Pro) → AMP + H+ + Diphosphate + L-Prolyl-tRNA(Pro)  (cytosol)
   Genes: MBLCLPDI_00778

59. Pyrimidine nucleoside phosphorylase pyrimidine nucleoside
   Phosphate + Pyrimidine nucleoside ⇌ Pyrimidine + Alpha-D-Ribose 1-phosphate  (cytosol)
   Genes: MBLCLPDI_00119

60. Thymidine kinase GTPThymidine
   GTP + Thymidine → DTMP + GDP + H+  (cytosol)
   Genes: MBLCLPDI_00500

61. UDP glucosyltransferase monoacylglycerol
   0.01 1 2 diacylglycerol lactis specific + UDPglucose → H+ + 0.01 Monoglucosyl 1 2 diacylglycerol + UDP  (cytosol)
   Genes: MBLCLPDI_00672

62. UDP glucosyltransferase diacylglycerol
   0.01 Monoglucosyl 1 2 diacylglycerol + UDPglucose → 0.01 Diglucosyl 1 2 diacylglycerol + H+ + UDP  (cytosol)
   Genes: MBLCLPDI_00672

63. Aromatic amino acid aminotransferase tyrosine
   4-Methyl-2-oxopentanoate + L-Tyrosine ⇌ 3-(4-Hydroxyphenyl)pyruvate + L-Leucine  (cytosol)
   Genes: MBLCLPDI_00832

64. Aromatic amino acid aminotransferase tyrosine
   (S)-3-Methyl-2-oxopentanoate + L-Tyrosine ⇌ 3-(4-Hydroxyphenyl)pyruvate + L-Isoleucine  (cytosol)
   Genes: MBLCLPDI_00832

65. Aromatic amino acid aminotransferase tyrosine
   Phenylpyruvate + L-Tyrosine ⇌ 3-(4-Hydroxyphenyl)pyruvate + L-Phenylalanine  (cytosol)
   Genes: MBLCLPDI_00832

66. Aromatic amino acid aminotransferase tyrosine
   Indolepyruvate + L-Tyrosine ⇌ 3-(4-Hydroxyphenyl)pyruvate + L-Tryptophan  (cytosol)
   Genes: MBLCLPDI_00832

67. Aromatic amino acid aminotransferase phenylalanine
   Indolepyruvate + L-Phenylalanine ⇌ Phenylpyruvate + L-Tryptophan  (cytosol)
   Genes: MBLCLPDI_00832

68. Aromatic amino acid aminotransferase phenylalanine
   4-Methyl-2-oxopentanoate + L-Phenylalanine ⇌ L-Leucine + Phenylpyruvate  (cytosol)
   Genes: MBLCLPDI_00832

69. Aromatic amino acid aminotransferase tryptophan
   4-Methyl-2-oxopentanoate + L-Tryptophan ⇌ Indolepyruvate + L-Leucine  (cytosol)
   Genes: MBLCLPDI_00832

70. Aromatic amino acid aminotransferase tryptophan
   (S)-3-Methyl-2-oxopentanoate + L-Tryptophan ⇌ L-Isoleucine + Indolepyruvate  (cytosol)
   Genes: MBLCLPDI_00832

71. Aromatic amino acid aminotransferase phenylalanine
   (S)-3-Methyl-2-oxopentanoate + L-Phenylalanine ⇌ L-Isoleucine + Phenylpyruvate  (cytosol)
   Genes: MBLCLPDI_00832

72. CPS synthase complex LPL specific
   DTDP 6 deoxy L mannose [cytosol] + 5 H2O [cytosol] + 2 UDPglucose [cytosol] + 2 UDPgalactose [cytosol] ⇌ capsular polysaccharide linkage unit LPL specific [default] + DTDP [cytosol] + 6 H+ [cytosol] + 3 UDP [cytosol] + UMP [cytosol]
   Genes: (lp_1177_missing and lp_1178_missing and MBLCLPDI_01521 and MBLCLPDI_01527 and lp_1181_missing and lp_1182_missing and lp_1183_missing and lp_1184_missing and lp_1185_missing) or (lp_1197_missing and lp_1198_missing and MBLCLPDI_01162 and lp_1201_missing and lp_1202_missing and lp_1203_missing and lp_1204_missing and lp_1205_missing and lp_1206_missing) or (lp_1215_missing and lp_1216_missing and lp_1220_missing and lp_1221_missing and lp_1222_missing and lp_1224_missing and lp_1225_missing and lp_1226_missing and lp_1227_missing) or (lp_2099_missing and lp_2100_missing and lp_2101_missing and lp_2102_missing and lp_2103_missing and lp_2104_missing and lp_2106_missing and lp_2107_missing and lp_2108_missing)

73. CPS synthase complex LPL specific
   2 DTDP 6 deoxy L mannose [cytosol] + 4 H2O [cytosol] + UDPglucose [cytosol] + UDPgalactose [cytosol] ⇌ capsular polysaccharide linkage unit LPL specific [default] + 2 DTDP [cytosol] + 5 H+ [cytosol] + UDP [cytosol] + UMP [cytosol]
   Genes: (lp_1177_missing and lp_1178_missing and MBLCLPDI_01521 and MBLCLPDI_01527 and lp_1181_missing and lp_1182_missing and lp_1183_missing and lp_1184_missing and lp_1185_missing) or (lp_1197_missing and lp_1198_missing and MBLCLPDI_01162 and lp_1201_missing and lp_1202_missing and lp_1203_missing and lp_1204_missing and lp_1205_missing and lp_1206_missing) or (lp_1215_missing and lp_1216_missing and lp_1220_missing and lp_1221_missing and lp_1222_missing and lp_1224_missing and lp_1225_missing and lp_1226_missing and lp_1227_missing) or (lp_2099_missing and lp_2100_missing and lp_2101_missing and lp_2102_missing and lp_2103_missing and lp_2104_missing and lp_2106_missing and lp_2107_missing and lp_2108_missing)

74. glutamyl tRNA Gln L glutamine amido ligase ADP forming
   ATP + L-Glutamine + L-Glutamyl-tRNA(Glu) + H2O ⇌ ADP + L-Glutaminyl-tRNA(Gln) + L-Glutamate + H+ + Phosphate  (cytosol)
   Genes: MBLCLPDI_01593 and MBLCLPDI_01592 and MBLCLPDI_01594

75. Glutamyl tRNAgln synthetase
   ATP + L-Glutamate + TRNA(Gln) → AMP + Glutamine tRNA charged with glutamate + H+ + Diphosphate  (cytosol)
   Genes: MBLCLPDI_01336

76. Glutaminyl tRNA synthetase
   ATP + Glutamine tRNA charged with glutamate + Ammonium → AMP + L-Glutaminyl-tRNA(Gln) + H+ + Diphosphate  (cytosol)
   Genes: MBLCLPDI_01592 and MBLCLPDI_01593 and LLMG_RS00930_missing

Genes: MBLCLPDI_01648, MBLCLPDI_01735, LLMG_RS08960_missing, MBLCLPDI_00272, MBLCLPDI_01292, lp_1672_missing, MBLCLPDI_00696, MBLCLPDI_00765, MBLCLPDI_00494, MBLCLPDI_01077, MBLCLPDI_00135, lp_1696_missing, MBLCLPDI_01949, LLMG_RS12135_missing, MBLCLPDI_01474, MBLCLPDI_00825, LLMG_RS06170_missing, MBLCLPDI_00270, MBLCLPDI_00269, MBLCLPDI_00267, MBLCLPDI_00776, MBLCLPDI_00726, MBLCLPDI_01210, MBLCLPDI_01688, MBLCLPDI_01933, lp_1731_missing, MBLCLPDI_01697, lp_0826_missing, MBLCLPDI_01592, MBLCLPDI_01593, LLMG_RS00930_missing, MBLCLPDI_01336, MBLCLPDI_01089, LLMG_RS08935_missing, lp_1677_missing, MBLCLPDI_01084, MBLCLPDI_01085, MBLCLPDI_01690, MBLCLPDI_01083, LLMG_RS08890_missing, MBLCLPDI_00072, lp_0760_missing, lp_0766_missing, lp_1925_missing, lp_1941_missing, lp_1350_missing, b0606_missing, MBLCLPDI_01199, MBLCLPDI_01404, MBLCLPDI_01007, MBLCLPDI_00669, MBLCLPDI_01346, MBLCLPDI_00571, MBLCLPDI_01211, MBLCLPDI_00778, MBLCLPDI_00119, MBLCLPDI_00500, MBLCLPDI_00672, MBLCLPDI_00832, lp_1177_missing, lp_1178_missing, MBLCLPDI_01521, MBLCLPDI_01527, lp_1181_missing, lp_1182_missing, lp_1183_missing, lp_1184_missing, lp_1185_missing, lp_1197_missing, lp_1198_missing, MBLCLPDI_01162, lp_1201_missing, lp_1202_missing, lp_1203_missing, lp_1204_missing, lp_1205_missing, lp_1206_missing, lp_1215_missing, lp_1216_missing, lp_1220_missing, lp_1221_missing, lp_1222_missing, lp_1224_missing, lp_1225_missing, lp_1226_missing, lp_1227_missing, lp_2099_missing, lp_2100_missing, lp_2101_missing, lp_2102_missing, lp_2103_missing, lp_2104_missing, lp_2106_missing, lp_2107_missing, lp_2108_missing, MBLCLPDI_01594, lp_0588_missing, MBLCLPDI_01087